Gut microbiome atlas model msp_0713: Folate biosynthesis
Organism: [Clostridium] citroniae (metagenomic species pangenome msp_0713)
3 reactions.
The model file names no subsystems; reactions are grouped by the subsystem or pathway that their identifiers have in BiGG, VMH, KEGG or MetaCyc, so a group may be only a fragment of its pathway.

1. Tetrahydrofolate:L-glutamate gamma-ligase (ADP-forming) (rxn00689), EC 6.3.2.17
   ATP + L-Glutamate + Tetrahydrofolate => ADP + Phosphate + H+ + THF-L-glutamate  (cytosol)

2. 7,8-dihydropteroate:L-glutamate ligase (ADP-forming) (rxn01603), EC 6.3.2.12, 6.3.2.17
   ATP + L-Glutamate + Dihydropteroate => ADP + Phosphate + H+ + Dihydrofolate  (cytosol)

3. 2-Amino-4-hydroxy-6-(erythro-1,2,3-trihydroxypropyl) (rxn03167), EC 3.1.3.1
   3 H2O + 7,8-Dihydroneopterin 3'-triphosphate => 3 Phosphate + 3 H+ + Dihydroneopterin  (cytosol)